Organism: Saccharomyces cerevisiae S288C
Source: YMDB

Proteins
Probable 1-acyl-sn-glycerol-3-phosphate acyltransferase (SLC1, YDL052C, P33333); Glycerol-3-phosphate O-acyltransferase 1 (GPT1, YBL011W, P32784); Glycerol-3-phosphate O-acyltransferase 2 (GPT2, YKR067W, P36148); Lysophospholipid acyltransferase (ALE1, YOR175C, Q08548); CDP-diacylglycerol--glycerol-3-phosphate 3-phosphatidyltransferase (PGS1, YCL004W, P25578); Phosphatidate cytidylyltransferase (CDS1, YBR029C, P38221); Cardiolipin synthase (CRD1, YDL142C, Q07560); Lipase 5 (TGL5, YOR081C, Q12043); Lipase 4 (TGL4, YKR089C, P36165); Phosphatidylglycerophosphatase GEP4, mitochondrial (GEP4, YHR100C, P38812); Taz1p (N1NWI7); Cld1p (N1P9W4); Mitochondrial distribution and morphology protein 35 (MDM35, YKL053C-A, O60200); Mitochondrial distribution and morphology protein 10 (MDM10, YAL010C, P18409); Maintenance of mitochondrial morphology protein 1 (MMM1, YLL006W, P41800); Mitochondrial distribution and morphology protein 34 (MDM34, YGL219C, P53083); Phosphatidate cytidylyltransferase, mitochondrial (TAM41, YGR046W, P53230); Protein UPS1, mitochondrial (UPS1, YLR193C, Q05776); Lysophosphatidic acid:oleoyl-CoA acyltransferase 1 (LOA1, YPR139C, Q06508); Mitochondrial distribution and morphology protein 12 (MDM12, YOL009C, Q92328)

Metabolites
Coenzyme A; Glycerol 3-phosphate; Pyrophosphate; LPA(16:0/0:0); Cytidine triphosphate; Palmityl-CoA; Dihydroxyacetone phosphate; Cytidine monophosphate; NADPH; NADP; hexadec-2-enoyl-CoA; palmitoyl-CoA; hydron; water; phosphate; PA(16:0/16:1(9Z)); CL(12:0/18:1(9Z)/18:1(9Z)/22:1(9Z)); 1-MLCL(0:0/16:0/16:0/16:0); 2-MLCL(16:0/16:0/16:0/0:0); CDP-DG(12:0/18:1(9Z)); CDP-DG(18:1(9Z)/22:1(9Z)); PA(12:0/18:1(9Z)); PGP(12:0/18:1(9Z)); PG(12:0/18:1(9Z)); Glycerone phosphate

Reactions of these enzymes among the pathway's metabolites
1. PA(12:0/18:1(9Z)) + Hydrogen Ion + Cytidine triphosphate => Pyrophosphate + CDP-DG(12:0/18:1(9Z)); enzyme: Phosphatidate cytidylyltransferase (CDS1), Phosphatidate cytidylyltransferase, mitochondrial (TAM41)
2. CDP-DG(12:0/18:1(9Z)) + Glycerol 3-phosphate => PGP(12:0/18:1(9Z)) + Hydrogen Ion + Cytidine monophosphate; enzyme: CDP-diacylglycerol--glycerol-3-phosphate 3-phosphatidyltransferase (PGS1)
3. PGP(12:0/18:1(9Z)) + Water => Phosphate + PG(12:0/18:1(9Z)); enzyme: Phosphatidylglycerophosphatase GEP4, mitochondrial (GEP4)
4. PG(12:0/18:1(9Z)) + CDP-DG(18:1(9Z)/22:1(9Z)) => Cytidine monophosphate + Hydrogen Ion + CL(12:0/18:1(9Z)/18:1(9Z)/22:1(9Z)); enzyme: Cardiolipin synthase (CRD1)
5. CL(12:0/18:1(9Z)/18:1(9Z)/22:1(9Z)) => 1-MLCL(0:0/16:0/16:0/16:0); enzyme: Cld1p (N1P9W4)
6. 2-MLCL(16:0/16:0/16:0/0:0) => CL(12:0/18:1(9Z)/18:1(9Z)/22:1(9Z)); enzyme: Taz1p (N1NWI7)

Pathway: Cardiolipin Biosynthesis CL(12:0/18:1(9Z)/18:1(9Z)/22:1(9Z)) (PW008015)